A KEGG organism pathway
Organism: Numenius arquata (Eurasian curlew) (Eukaryotes > Animals > Birds > other Neoaves)
Genes are placed on KEGG's reference pathway by orthology. The organism may not use every step.
Only part of this genome's gene assignments is listed here.

[Reaction sequence 1 (genes listed for only part of it)]
Step 1: UDP-N-acetyl-alpha-D-glucosamine => N-Acetyl-D-mannosamine. UDP-N-acetyl-alpha-D-glucosamine + H2O <=> N-Acetyl-D-mannosamine + UDP (R00414, EC 3.2.1.183). Catalysed by bifunctional UDP-N-acetylglucosamine 2-epimerase / N-acetylmannosamine kinase: GNE (141477036).
Step 2: N-Acetyl-D-mannosamine => N-Acetyl-D-mannosamine 6-phosphate. ATP + N-Acetyl-D-mannosamine <=> ADP + N-Acetyl-D-mannosamine 6-phosphate (R02705, EC 2.7.1.60). Catalysed by bifunctional UDP-N-acetylglucosamine 2-epimerase / N-acetylmannosamine kinase: GNE.
Step 3: N-Acetyl-D-mannosamine 6-phosphate => N-Acetylneuraminate 9-phosphate. N-Acetylneuraminate 9-phosphate + Orthophosphate <=> N-Acetyl-D-mannosamine 6-phosphate + Phosphoenolpyruvate + H2O (R04435, EC 2.5.1.56, 2.5.1.57). Catalysed by sialic acid synthase: NANS (141477461).
Step 4: N-Acetylneuraminate 9-phosphate => N-Acetylneuraminate. N-Acetylneuraminate 9-phosphate + H2O <=> N-Acetylneuraminate + Orthophosphate (R01805, EC 3.1.3.29). Catalysed by N-acylneuraminate-9-phosphatase: NANP (141479565).
Step 5: N-Acetylneuraminate <=> CMP-N-acetylneuraminate. CTP + N-Acetylneuraminate <=> Diphosphate + CMP-N-acetylneuraminate (R01117, EC 2.7.7.43). Catalysed by N-acylneuraminate/3-deoxy-D-glycero-D-galacto-nononate cytidylyltransferase: CMAS (141479025).
Step 6: CMP-N-acetylneuraminate <=> CMP-N-glycoloylneuraminate. Reaction R01115.

[Reaction sequence 2]
Step 1: D-Fructose 6-phosphate => D-Glucosamine 6-phosphate. L-Glutamine + D-Fructose 6-phosphate <=> L-Glutamate + D-Glucosamine 6-phosphate (R00768, EC 2.6.1.16). Catalysed by glutamine---fructose-6-phosphate transaminase (isomerizing): GFPT2 (141469902), GFPT1 (141475702).
Step 2: D-Glucosamine 6-phosphate => N-Acetyl-D-glucosamine 6-phosphate. Acetyl-CoA + D-Glucosamine 6-phosphate <=> CoA + N-Acetyl-D-glucosamine 6-phosphate (R02058, EC 2.3.1.4). Catalysed by glucosamine-phosphate N-acetyltransferase: GNPNAT1 (141465994).
Step 3: N-Acetyl-D-glucosamine 6-phosphate <=> N-Acetyl-alpha-D-glucosamine 1-phosphate (R08193, EC 5.4.2.3). Catalysed by phosphoacetylglucosamine mutase: PGM3 (141466485).
Step 4: N-Acetyl-alpha-D-glucosamine 1-phosphate => UDP-N-acetyl-alpha-D-glucosamine. UTP + N-Acetyl-alpha-D-glucosamine 1-phosphate <=> Diphosphate + UDP-N-acetyl-alpha-D-glucosamine (R00416, EC 2.7.7.23). Catalysed by UDP-N-acetylglucosamine/UDP-N-acetylgalactosamine diphosphorylase: UAP1 (141467303).

[Reaction sequence 3]
Step 1: alpha-D-Glucose => alpha-D-Glucose 6-phosphate. ATP + alpha-D-Glucose <=> ADP + alpha-D-Glucose 6-phosphate (R01786, EC 2.7.1.1, 2.7.1.2). Catalysed by hexokinase: HK1 (141469190), 141469314, HK3 (141470195), HK2 (141475778); glucokinase: GCK (141475786).
Step 2: alpha-D-Glucose 6-phosphate => D-Glucose 1-phosphate. D-Glucose 1-phosphate <=> alpha-D-Glucose 6-phosphate (R00959, EC 5.4.2.2). Catalysed by phosphoglucomutase: PGM1 (141467146); phosphoglucomutase / phosphopentomutase: PGM2 (141464568).
Step 3: D-Glucose 1-phosphate => UDP-glucose. UTP + D-Glucose 1-phosphate <=> Diphosphate + UDP-glucose (R00289, EC 2.7.7.9). Catalysed by UTP--glucose-1-phosphate uridylyltransferase: UGP2 (141466725).

[Reaction sequence 4]
Step 1: D-Mannose => D-Mannose 6-phosphate. ATP + D-Mannose <=> ADP + D-Mannose 6-phosphate (R01326, EC 2.7.1.1). Catalysed by hexokinase: HK1, 141469314, HK3, HK2.
Step 2: D-Mannose 6-phosphate <=> D-Mannose 1-phosphate (R01818, EC 5.4.2.8). Catalysed by phosphomannomutase: PMM2 (141471623), PMM1 (141479178).
Step 3: D-Mannose 1-phosphate => GDP-mannose. GTP + D-Mannose 1-phosphate <=> Diphosphate + GDP-mannose (R00885, EC 2.7.7.13). Catalysed by mannose-1-phosphate guanylyltransferase: GMPPA (141463033), GMPPB (141467317), 141478162.

[Reaction sequence 5]
Step 1: GDP-mannose => GDP-4-dehydro-6-deoxy-D-mannose. GDP-mannose <=> GDP-4-dehydro-6-deoxy-D-mannose + H2O (R00888, EC 4.2.1.47). Catalysed by GDPmannose 4,6-dehydratase: GMDS (141463769).
Step 2: GDP-4-dehydro-6-deoxy-D-mannose => GDP-L-fucose. GDP-L-fucose + NADP+ <=> GDP-4-dehydro-6-deoxy-D-mannose + NADPH + H+ (R05692, EC 1.1.1.271). Catalysed by GDP-L-fucose synthase: GFUS (141463092).

[Reaction sequence 6 (genes listed for only part of it)]
Step 1: UDP-glucose => UDP-glucuronate. UDP-glucose + H2O + 2 NAD+ <=> UDP-glucuronate + 2 NADH + 2 H+ (R00286, EC 1.1.1.22). Catalysed by UDPglucose 6-dehydrogenase: UGDH (141469223).
Step 2: UDP-glucuronate => UDP-D-xylose. UDP-glucuronate <=> UDP-D-xylose + CO2 (R01384, EC 4.1.1.35). Catalysed by UDP-glucuronate decarboxylase: UXS1 (141479420).
Step 3: UDP-D-xylose <=> UDP-L-arabinose. Reaction R01473.

[Further reactions]
  dTDP-glucose => dTDP-4-oxo-6-deoxy-D-glucose. dTDP-glucose <=> dTDP-4-oxo-6-deoxy-D-glucose + H2O (R06513, EC 4.2.1.46). Catalysed by dTDP-glucose 4,6-dehydratase: TGDS (141468744).
  N-Acetyl-alpha-D-galactosamine 1-phosphate => UDP-N-acetyl-D-galactosamine. UTP + N-Acetyl-alpha-D-galactosamine 1-phosphate <=> Diphosphate + UDP-N-acetyl-D-galactosamine (R10183, EC 2.7.7.83). Catalysed by UDP-N-acetylglucosamine/UDP-N-acetylgalactosamine diphosphorylase: UAP1.
  D-Mannose 6-phosphate => 3-Deoxy-D-glycero-D-galacto-non-2-ulopyranosonate 9-phosphate. Phosphoenolpyruvate + D-Mannose 6-phosphate + H2O <=> 3-Deoxy-D-glycero-D-galacto-non-2-ulopyranosonate 9-phosphate + Orthophosphate (R11439, EC 2.5.1.132). Catalysed by sialic acid synthase: NANS.
  3-Deoxy-D-glycero-D-galacto-non-2-ulopyranosonate => CMP-3-deoxy-D-glycero-D-galacto-non-2-ulopyranosonate. CTP + 3-Deoxy-D-glycero-D-galacto-non-2-ulopyranosonate <=> Diphosphate + CMP-3-deoxy-D-glycero-D-galacto-non-2-ulopyranosonate (R11441, EC 2.7.7.92). Catalysed by N-acylneuraminate/3-deoxy-D-glycero-D-galacto-nononate cytidylyltransferase: CMAS.
  myo-Inositol => D-Glucuronate. myo-Inositol + Oxygen <=> D-Glucuronate + H2O (R01184, EC 1.13.99.1). Catalysed by inositol oxygenase: MIOX (141478838).
  alpha-D-Galactose => alpha-D-Galactose 1-phosphate. ATP + alpha-D-Galactose <=> ADP + alpha-D-Galactose 1-phosphate (R01092, EC 2.7.1.6). Catalysed by galactokinase: GALK1 (141472916).
  UDP-glucose <=> UDP-alpha-D-galactose (R00291, EC 5.1.3.2). Catalysed by UDP-glucose 4-epimerase: GALE (141474223).
  alpha-D-Glucose 6-phosphate <=> D-Fructose 6-phosphate (R13199, EC 5.3.1.9). Catalysed by glucose-6-phosphate isomerase: GPI (141471437).
  D-Fructose => D-Fructose 6-phosphate. ATP + D-Fructose <=> ADP + D-Fructose 6-phosphate (R00760, EC 2.7.1.1). Catalysed by hexokinase: HK1, 141469314, HK3, HK2.
  D-Glucosamine => D-Glucosamine 6-phosphate. ATP + D-Glucosamine <=> ADP + D-Glucosamine 6-phosphate (R01961, EC 2.7.1.1). Catalysed by hexokinase: HK1, 141469314, HK3, HK2.
  N-Acetyl-D-galactosamine => N-Acetyl-alpha-D-galactosamine 1-phosphate. N-Acetyl-D-galactosamine + ATP <=> N-Acetyl-alpha-D-galactosamine 1-phosphate + ADP (R08967, EC 2.7.1.157). Catalysed by N-acetylgalactosamine kinase: GALK2 (141470024).

The pathway described above: Biosynthesis of nucleotide sugars - Numenius arquata (Eurasian curlew)
KEGG pathway narq01250
Class: Pathway map

[Modules complete in this genome]
  UDP-Glc biosynthesis, Glc => UDP-Glc (M00549)
  UDP-Gal biosynthesis, Gal => UDP-Gal (M00554)
  UDP-GlcNAc biosynthesis, eukaryotes, Fru-6P => UDP-GlcNAc (M00892)
  CMP-Neu5Ac/Neu5Gc biosynthesis, animals, UDP-GlcNAc => CMP-Neu5Ac => CMP-Neu5Gc (M00955)
  GDP-L-Fuc biosynthesis, GDP-Man => GDP-L-Fuc (M01016)
  UDP-GlcNAc biosynthesis, GlcNAc => UDP-GlcNAc (M01003)
  GDP-Man biosynthesis, Man => GDP-Man (M01015)
  GDP-Man biosynthesis, Fru-6P => GDP-Man (M01000)
